Glycerophospholipid metabolism in an organism or community that the file does not name (part 1 of 2)
Subsystem of B2M13 (sirno/niche_expansion_data), a genome-scale metabolic model of an organism or community that the file does not name. It holds 176 reactions and 22 genes.
The model file names no subsystems; reactions are grouped by the subsystem or pathway that their identifiers have in BiGG, VMH, KEGG or MetaCyc, so a group may be only a fragment of its pathway.

1. 2-acyl-glycerophospho-ethanolamine acyltransferase (n-C12:0) (2AGPEAT120)
   2-Acyl-sn-glycero-3-phosphoethanolamine (n-C12:0) + ATP + Dodecanoate (n-C12:0) -> AMP + Phosphatidylethanolamine (didodecanoyl, n-C12:0) + Diphosphate  (cytosol)
   Genes: SEED_fig_6666666_289157_peg_755

2. 2-acyl-glycerophospho-ethanolamine acyltransferase (n-C14:0) (2AGPEAT140)
   2-Acyl-sn-glycero-3-phosphoethanolamine (n-C14:0) + ATP + Tetradecanoate (n-C14:0) -> AMP + Phosphatidylethanolamine (ditetradecanoyl, n-C14:0) + Diphosphate  (cytosol)
   Genes: SEED_fig_6666666_289157_peg_755

3. 2-acyl-glycerophospho-ethanolamine acyltransferase (n-C14:1) (2AGPEAT141)
   2-Acyl-sn-glycero-3-phosphoethanolamine (n-C14:1) + ATP + Tetradecenoate (n-C14:1) -> AMP + Phosphatidylethanolamine (ditetradec-7-enoyl, n-C14:1) + Diphosphate  (cytosol)
   Genes: SEED_fig_6666666_289157_peg_755

4. 2-acyl-glycerophospho-ethanolamine acyltransferase (n-C16:1) (2AGPEAT161)
   2-Acyl-sn-glycero-3-phosphoethanolamine (n-C16:1) + ATP + Hexadecenoate (n-C16:1) -> AMP + Phosphatidylethanolamine (dihexadec-9enoyl, n-C16:1) + Diphosphate  (cytosol)
   Genes: SEED_fig_6666666_289157_peg_755

5. 2-acyl-glycerophospho-ethanolamine acyltransferase (n-C18:1) (2AGPEAT181)
   2-Acyl-sn-glycero-3-phosphoethanolamine (n-C18:1) + ATP + Octadecenoate (n-C18:1) -> AMP + Phosphatidylethanolamine (dioctadec-11-enoyl, n-C18:1) + Diphosphate  (cytosol)
   Genes: SEED_fig_6666666_289157_peg_755

6. 2-acyl-glycerophospho-glycerol acyltransferase (n-C12:0) (2AGPGAT120)
   2-Acyl-sn-glycero-3-phosphoglycerol (n-C12:0) + ATP + Dodecanoate (n-C12:0) -> AMP + Phosphatidylglycerol (didodecanoyl, n-C12:0) + Diphosphate  (cytosol)
   Genes: SEED_fig_6666666_289157_peg_755

7. 2-acyl-glycerophospho-glycerol acyltransferase (n-C14:0) (2AGPGAT140)
   2-Acyl-sn-glycero-3-phosphoglycerol (n-C14:0) + ATP + Tetradecanoate (n-C14:0) -> AMP + Phosphatidylglycerol (ditetradecanoyl, n-C14:0) + Diphosphate  (cytosol)
   Genes: SEED_fig_6666666_289157_peg_755

8. 2-acyl-glycerophospho-glycerol acyltransferase (n-C14:1) (2AGPGAT141)
   2-Acyl-sn-glycero-3-phosphoglycerol (n-C14:1) + ATP + Tetradecenoate (n-C14:1) -> AMP + Phosphatidylglycerol (ditetradec-7-enoyl, n-C14:1) + Diphosphate  (cytosol)
   Genes: SEED_fig_6666666_289157_peg_755

9. 2-acyl-glycerophospho-glycerol acyltransferase (n-C16:1) (2AGPGAT161)
   2-Acyl-sn-glycero-3-phosphoglycerol (n-C16:1) + ATP + Hexadecenoate (n-C16:1) -> AMP + Phosphatidylglycerol (dihexadec-9-enoyl, n-C16:1) + Diphosphate  (cytosol)
   Genes: SEED_fig_6666666_289157_peg_755

10. 2-acyl-glycerophospho-glycerol acyltransferase (n-C18:1) (2AGPGAT181)
   2-Acyl-sn-glycero-3-phosphoglycerol (n-C18:1) + ATP + Octadecenoate (n-C18:1) -> AMP + Phosphatidylglycerol (dioctadec-11-enoyl, n-C18:1) + Diphosphate  (cytosol)
   Genes: SEED_fig_6666666_289157_peg_755

11. Acyl-(acyl carrier protein):phosphate acyltransferase (C12:0) (ACPPAT120)
   Dodecanoyl-ACP (n-C12:0ACP) + H+ + Phosphate -> Acyl carrier protein + Dodecanoly-phosphate (n-C12:0)  (cytosol)
   Genes: SEED_fig_6666666_289157_peg_307 or (SEED_fig_6666666_289157_peg_307 and SEED_fig_6666666_289157_peg_310)

12. Acyl-phosphate:glycerol-3-phosphate acyltransferase (C12:0) (APG3PAT120)
   Dodecanoly-phosphate (n-C12:0) + Glycerol 3-phosphate -> 1-dodecanoyl-sn-glycerol 3-phosphate + H+ + Phosphate  (cytosol)
   Genes: SEED_fig_6666666_289157_peg_1273

13. 1-tetradecanoyl-sn-glycerol 3-phosphate O-acyltransferase (n-C12:0) (AGPAT120), EC 2.3.1.51
   1-dodecanoyl-sn-glycerol 3-phosphate + Dodecanoyl-ACP (n-C12:0ACP) -> Acyl carrier protein + 1,2-didodecanoyl-sn-glycerol 3-phosphate  (cytosol)
   Genes: SEED_fig_6666666_289157_peg_848

14. CDP-diacylglycerol synthetase (n-C12:0) (DASYN120), EC 2.7.7.41
   CTP + H+ + 1,2-didodecanoyl-sn-glycerol 3-phosphate -> CDP-1,2-didodecanoylglycerol + Diphosphate  (cytosol)
   Genes: SEED_fig_6666666_289157_peg_1386

15. Phosphatidylglycerol synthase (n-C12:0) (PGSA120), EC 2.7.8.5
   CDP-1,2-didodecanoylglycerol + Glycerol 3-phosphate -> CMP + H+ + Phosphatidylglycerophosphate (didodecanoyl, n-C12:0)  (cytosol)
   Genes: SEED_fig_6666666_289157_peg_1236

16. Phosphatidylglycerol phosphate phosphatase (n-C14:0) (PGPP120), EC 3.1.3.27
   H2O + Phosphatidylglycerophosphate (didodecanoyl, n-C12:0) -> Phosphatidylglycerol (didodecanoyl, n-C12:0) + Phosphate  (cytosol)
   Genes: SEED_fig_6666666_289157_peg_1214

17. Phosphatidylserine syntase (n-C12:0) (PSSA120), EC 2.7.8.8
   CDP-1,2-didodecanoylglycerol + L-Serine -> CMP + H+ + Phosphatidylserine (didodecanoyl, n-C12:0)  (cytosol)
   Genes: SEED_fig_6666666_289157_peg_788

18. Phosphatidylserine decarboxylase (n-C12:0) (PSD120), EC 4.1.1.65
   H+ + Phosphatidylserine (didodecanoyl, n-C12:0) -> CO2 + Phosphatidylethanolamine (didodecanoyl, n-C12:0)  (cytosol)
   Genes: SEED_fig_6666666_289157_peg_1668

19. Phosphatidate phosphatase (n-C12:0) (PAPA120)
   H2O + 1,2-didodecanoyl-sn-glycerol 3-phosphate -> 1,2-Diacyl-sn-glycerol (didodecanoyl, n-C12:0) + Phosphate  (cytosol)

20. Diacylglycerol kinase (n-C12:0) (DAGK120)
   1,2-Diacyl-sn-glycerol (didodecanoyl, n-C12:0) + ATP -> ADP + H+ + 1,2-didodecanoyl-sn-glycerol 3-phosphate  (cytosol)
   Genes: SEED_fig_6666666_289157_peg_1290 or SEED_fig_6666666_289157_peg_3508

21. Acyl-(acyl carrier protein):phosphate acyltransferase (C14:0) (ACPPAT140)
   H+ + Myristoyl-ACP (n-C14:0ACP) + Phosphate -> Acyl carrier protein + Tetradecanoyl-phosphate (n-C14:0)  (cytosol)
   Genes: SEED_fig_6666666_289157_peg_307 or (SEED_fig_6666666_289157_peg_307 and SEED_fig_6666666_289157_peg_310)

22. Acyl-phosphate:glycerol-3-phosphate acyltransferase (C14:0) (APG3PAT140)
   Glycerol 3-phosphate + Tetradecanoyl-phosphate (n-C14:0) -> 1-tetradecanoyl-sn-glycerol 3-phosphate + H+ + Phosphate  (cytosol)
   Genes: SEED_fig_6666666_289157_peg_1273

23. 1-tetradecanoyl-sn-glycerol 3-phosphate O-acyltransferase (n-C14:0) (AGPAT140), EC 2.3.1.51
   1-tetradecanoyl-sn-glycerol 3-phosphate + Myristoyl-ACP (n-C14:0ACP) -> Acyl carrier protein + 1,2-ditetradecanoyl-sn-glycerol 3-phosphate  (cytosol)
   Genes: SEED_fig_6666666_289157_peg_848

24. CDP-diacylglycerol synthetase (n-C14:0) (DASYN140), EC 2.7.7.41
   CTP + H+ + 1,2-ditetradecanoyl-sn-glycerol 3-phosphate -> CDP-1,2-ditetradecanoylglycerol + Diphosphate  (cytosol)

25. Phosphatidylglycerol synthase (n-C14:0) (PGSA140)
   CDP-1,2-ditetradecanoylglycerol + Glycerol 3-phosphate -> CMP + H+ + Phosphatidylglycerophosphate (ditetradecanoyl, n-C14:0)  (cytosol)
   Genes: SEED_fig_6666666_289157_peg_1236

26. Phosphatidylglycerol phosphate phosphatase (n-C14:0) (PGPP140)
   H2O + Phosphatidylglycerophosphate (ditetradecanoyl, n-C14:0) -> Phosphatidylglycerol (ditetradecanoyl, n-C14:0) + Phosphate  (cytosol)
   Genes: SEED_fig_6666666_289157_peg_1214

27. Phosphatidylserine syntase (n-C14:0) (PSSA140)
   CDP-1,2-ditetradecanoylglycerol + L-Serine -> CMP + H+ + Phosphatidylserine (ditetradecanoyl, n-C14:0)  (cytosol)
   Genes: SEED_fig_6666666_289157_peg_788

28. Phosphatidylserine decarboxylase (n-C14:0) (PSD140)
   H+ + Phosphatidylserine (ditetradecanoyl, n-C14:0) -> CO2 + Phosphatidylethanolamine (ditetradecanoyl, n-C14:0)  (cytosol)

29. Phosphatidate phosphatase (n-C14:0) (PAPA140)
   H2O + 1,2-ditetradecanoyl-sn-glycerol 3-phosphate -> 1,2-Diacyl-sn-glycerol (ditetradecanoyl, n-C14:0) + Phosphate  (cytosol)

30. Diacylglycerol kinase (n-C14:0) (DAGK140)
   1,2-Diacyl-sn-glycerol (ditetradecanoyl, n-C14:0) + ATP -> ADP + H+ + 1,2-ditetradecanoyl-sn-glycerol 3-phosphate  (cytosol)
   Genes: SEED_fig_6666666_289157_peg_1290 or SEED_fig_6666666_289157_peg_3508

31. Acyl-(acyl carrier protein):phosphate acyltransferase (C14:1) (ACPPAT141)
   H+ + Phosphate + Cis-tetradec-7-enoyl-[acyl-carrier protein] (n-C14:1) -> Acyl carrier protein + Tetradecanoyl-phosphate (n-C14:1)  (cytosol)
   Genes: SEED_fig_6666666_289157_peg_307 or (SEED_fig_6666666_289157_peg_307 and SEED_fig_6666666_289157_peg_310)

32. Acyl-phosphate:glycerol-3-phosphate acyltransferase (C14:1) (APG3PAT141)
   Glycerol 3-phosphate + Tetradecanoyl-phosphate (n-C14:1) -> 1-tetradec-7-enoyl-sn-glycerol 3-phosphate + H+ + Phosphate  (cytosol)
   Genes: SEED_fig_6666666_289157_peg_1273

33. 1-tetradec-7-enoyl-sn-glycerol 3-phosphate O-acyltransferase (n-C14:1) (AGPAT141), EC 2.3.1.51
   1-tetradec-7-enoyl-sn-glycerol 3-phosphate + Cis-tetradec-7-enoyl-[acyl-carrier protein] (n-C14:1) -> Acyl carrier protein + 1,2-ditetradec-7-enoyl-sn-glycerol 3-phosphate  (cytosol)
   Genes: SEED_fig_6666666_289157_peg_848

34. CDP-diacylglycerol synthetase (n-C14:1) (DASYN141), EC 2.7.7.41
   CTP + H+ + 1,2-ditetradec-7-enoyl-sn-glycerol 3-phosphate -> CDP-1,2-ditetradec-7-enoylglycerol + Diphosphate  (cytosol)

35. Phosphatidylglycerol synthase (n-C14:1) (PGSA141)
   CDP-1,2-ditetradec-7-enoylglycerol + Glycerol 3-phosphate -> CMP + H+ + Phosphatidylglycerophosphate (ditetradec-7-enoyl, n-C14:1)  (cytosol)
   Genes: SEED_fig_6666666_289157_peg_1236

36. Phosphatidylglycerol phosphate phosphatase (n-C14:1) (PGPP141)
   H2O + Phosphatidylglycerophosphate (ditetradec-7-enoyl, n-C14:1) -> Phosphatidylglycerol (ditetradec-7-enoyl, n-C14:1) + Phosphate  (cytosol)
   Genes: SEED_fig_6666666_289157_peg_1214

37. Phosphatidylserine syntase (n-C14:1) (PSSA141)
   CDP-1,2-ditetradec-7-enoylglycerol + L-Serine -> CMP + H+ + Phosphatidylserine (ditetradec-7-enoyl, n-C14:1)  (cytosol)
   Genes: SEED_fig_6666666_289157_peg_788

38. Phosphatidylserine decarboxylase (n-C14:1) (PSD141)
   H+ + Phosphatidylserine (ditetradec-7-enoyl, n-C14:1) -> CO2 + Phosphatidylethanolamine (ditetradec-7-enoyl, n-C14:1)  (cytosol)

39. Phosphatidate phosphatase (n-C14:1) (PAPA141)
   H2O + 1,2-ditetradec-7-enoyl-sn-glycerol 3-phosphate -> 1,2-Diacyl-sn-glycerol (ditetradec-7-enoyl, n-C14:1) + Phosphate  (cytosol)

40. Diacylglycerol kinase (n-C14:1) (DAGK141)
   1,2-Diacyl-sn-glycerol (ditetradec-7-enoyl, n-C14:1) + ATP -> ADP + H+ + 1,2-ditetradec-7-enoyl-sn-glycerol 3-phosphate  (cytosol)
   Genes: SEED_fig_6666666_289157_peg_1290 or SEED_fig_6666666_289157_peg_3508

41. Acyl-(acyl carrier protein):phosphate acyltransferase (C16:0) (ACPPAT160)
   H+ + Palmitoyl-ACP (n-C16:0ACP) + Phosphate -> Acyl carrier protein + Hexadecanoyl-phosphate (n-C16:0)  (cytosol)
   Genes: SEED_fig_6666666_289157_peg_307 or (SEED_fig_6666666_289157_peg_307 and SEED_fig_6666666_289157_peg_310)

42. Acyl-phosphate:glycerol-3-phosphate acyltransferase (C16:0) (APG3PAT160)
   Glycerol 3-phosphate + Hexadecanoyl-phosphate (n-C16:0) -> 1-hexadecanoyl-sn-glycerol 3-phosphate + H+ + Phosphate  (cytosol)
   Genes: SEED_fig_6666666_289157_peg_1273

43. 1-hexadecanoyl-sn-glycerol 3-phosphate O-acyltransferase (n-C16:0) (AGPAT160), EC 2.3.1.51
   1-hexadecanoyl-sn-glycerol 3-phosphate + Palmitoyl-ACP (n-C16:0ACP) -> Acyl carrier protein + 1,2-dihexadecanoyl-sn-glycerol 3-phosphate  (cytosol)
   Genes: SEED_fig_6666666_289157_peg_1104 or SEED_fig_6666666_289157_peg_3338 or SEED_fig_6666666_289157_peg_848

44. CDP-diacylglycerol synthetase (n-C16:0) (DASYN160), EC 2.7.7.41
   CTP + H+ + 1,2-dihexadecanoyl-sn-glycerol 3-phosphate -> CDP-1,2-dihexadecanoylglycerol + Diphosphate  (cytosol)
   Genes: SEED_fig_6666666_289157_peg_1386

45. CDPPT160
   CDP-1,2-dihexadecanoylglycerol + Myo-Inositol -> CMP + H+ + Phosphatidyl 1D myo inositol  (cytosol)

46. Phosphatidylglycerol synthase (n-C16:0) (PGSA160), EC 2.7.8.5
   CDP-1,2-dihexadecanoylglycerol + Glycerol 3-phosphate -> CMP + H+ + Phosphatidylglycerophosphate (dihexadecanoyl, n-C16:0)  (cytosol)
   Genes: SEED_fig_6666666_289157_peg_1236

47. Phosphatidylglycerol phosphate phosphatase (n-C16:0) (PGPP160), EC 3.1.3.27
   H2O + Phosphatidylglycerophosphate (dihexadecanoyl, n-C16:0) -> Phosphatidylglycerol (dihexadecanoyl, n-C16:0) + Phosphate  (cytosol)
   Genes: SEED_fig_6666666_289157_peg_1214

48. Phosphatidylserine syntase (n-C16:0) (PSSA160), EC 2.7.8.8
   CDP-1,2-dihexadecanoylglycerol + L-Serine -> CMP + H+ + Phosphatidylserine (dihexadecanoyl, n-C16:0)  (cytosol)
   Genes: SEED_fig_6666666_289157_peg_788

49. Phosphatidylserine decarboxylase (n-C16:0) (PSD160), EC 4.1.1.65
   H+ + Phosphatidylserine (dihexadecanoyl, n-C16:0) -> CO2 + Phosphatidylethanolamine (dihexadecanoyl, n-C16:0)  (cytosol)
   Genes: SEED_fig_6666666_289157_peg_1668

50. Acyl-(acyl carrier protein):phosphate acyltransferase (C16:1) (ACPPAT161)
   H+ + Cis-hexadec-9-enoyl-[acyl-carrier protein] (n-C16:1) + Phosphate -> Acyl carrier protein + Hexadecanoyl-phosphate (n-C16:1)  (cytosol)
   Genes: SEED_fig_6666666_289157_peg_307 or (SEED_fig_6666666_289157_peg_307 and SEED_fig_6666666_289157_peg_310)

51. Acyl-phosphate:glycerol-3-phosphate acyltransferase (C16:1) (APG3PAT161)
   Glycerol 3-phosphate + Hexadecanoyl-phosphate (n-C16:1) -> 1-hexadec-9-enoyl-sn-glycerol 3-phosphate + H+ + Phosphate  (cytosol)
   Genes: SEED_fig_6666666_289157_peg_1273

52. 1-hexadec-7-enoyl-sn-glycerol 3-phosphate O-acyltransferase (n-C16:1) (AGPAT161), EC 2.3.1.51
   1-hexadec-9-enoyl-sn-glycerol 3-phosphate + Cis-hexadec-9-enoyl-[acyl-carrier protein] (n-C16:1) -> Acyl carrier protein + 1,2-dihexadec-9-enoyl-sn-glycerol 3-phosphate  (cytosol)
   Genes: SEED_fig_6666666_289157_peg_848

53. CDP-diacylglycerol synthetase (n-C16:1) (DASYN161), EC 2.7.7.41
   CTP + H+ + 1,2-dihexadec-9-enoyl-sn-glycerol 3-phosphate -> CDP-1,2-dihexadec-9-enoylglycerol + Diphosphate  (cytosol)
   Genes: SEED_fig_6666666_289157_peg_1386

54. Phosphatidylglycerol synthase (n-C16:1) (PGSA161), EC 2.7.8.5
   CDP-1,2-dihexadec-9-enoylglycerol + Glycerol 3-phosphate -> CMP + H+ + Phosphatidylglycerophosphate (dihexadec-9-enoyl, n-C16:1)  (cytosol)
   Genes: SEED_fig_6666666_289157_peg_1236

55. Phosphatidylglycerol phosphate phosphatase (n-C16:1) (PGPP161), EC 3.1.3.27
   H2O + Phosphatidylglycerophosphate (dihexadec-9-enoyl, n-C16:1) -> Phosphatidylglycerol (dihexadec-9-enoyl, n-C16:1) + Phosphate  (cytosol)
   Genes: SEED_fig_6666666_289157_peg_1214

56. Phosphatidylserine syntase (n-C16:1) (PSSA161), EC 2.7.8.8
   CDP-1,2-dihexadec-9-enoylglycerol + L-Serine -> CMP + H+ + Phosphatidylserine (dihexadec-9-enoyl, n-C16:1)  (cytosol)
   Genes: SEED_fig_6666666_289157_peg_788

57. Phosphatidylserine decarboxylase (n-C16:1) (PSD161), EC 4.1.1.65
   H+ + Phosphatidylserine (dihexadec-9-enoyl, n-C16:1) -> CO2 + Phosphatidylethanolamine (dihexadec-9enoyl, n-C16:1)  (cytosol)
   Genes: SEED_fig_6666666_289157_peg_1668

58. Acyl-(acyl carrier protein):phosphate acyltransferase (C18:0) (ACPPAT180)
   H+ + Octadecanoyl-ACP (n-C18:0ACP) + Phosphate -> Acyl carrier protein + Octadecanoyl-phosphate (n-C18:0)  (cytosol)
   Genes: SEED_fig_6666666_289157_peg_307 or (SEED_fig_6666666_289157_peg_307 and SEED_fig_6666666_289157_peg_310)

59. Acyl-phosphate:glycerol-3-phosphate acyltransferase (C18:0) (APG3PAT180)
   Glycerol 3-phosphate + Octadecanoyl-phosphate (n-C18:0) -> 1-octadecanoyl-sn-glycerol 3-phosphate + H+ + Phosphate  (cytosol)
   Genes: SEED_fig_6666666_289157_peg_1273

60. 1-octadecanoyl-sn-glycerol 3-phosphate O-acyltransferase (n-C18:0) (AGPAT180), EC 2.3.1.51
   1-octadecanoyl-sn-glycerol 3-phosphate + Octadecanoyl-ACP (n-C18:0ACP) -> Acyl carrier protein + 1,2-dioctadecanoyl-sn-glycerol 3-phosphate  (cytosol)
   Genes: SEED_fig_6666666_289157_peg_848

61. CDP-diacylglycerol synthetase (n-C18:0) (DASYN180), EC 2.7.7.41
   CTP + H+ + 1,2-dioctadecanoyl-sn-glycerol 3-phosphate -> CDP-1,2-dioctadecanoylglycerol + Diphosphate  (cytosol)
   Genes: SEED_fig_6666666_289157_peg_1386

62. Phosphatidylglycerol synthase (n-C18:0) (PGSA180), EC 2.7.8.5
   CDP-1,2-dioctadecanoylglycerol + Glycerol 3-phosphate -> CMP + H+ + Phosphatidylglycerophosphate (dioctadecanoyl, n-C18:0)  (cytosol)
   Genes: SEED_fig_6666666_289157_peg_1236

63. Phosphatidylglycerol phosphate phosphatase (n-C18:0) (PGPP180), EC 3.1.3.27
   H2O + Phosphatidylglycerophosphate (dioctadecanoyl, n-C18:0) -> Phosphatidylglycerol (dioctadecanoyl, n-C18:0) + Phosphate  (cytosol)
   Genes: SEED_fig_6666666_289157_peg_1214

64. Phosphatidylserine syntase (n-C18:0) (PSSA180), EC 2.7.8.8
   CDP-1,2-dioctadecanoylglycerol + L-Serine -> CMP + H+ + Phosphatidylserine (dioctadecanoyl, n-C18:0)  (cytosol)
   Genes: SEED_fig_6666666_289157_peg_788

65. Phosphatidylserine decarboxylase (n-C18:0) (PSD180), EC 4.1.1.65
   H+ + Phosphatidylserine (dioctadecanoyl, n-C18:0) -> CO2 + Phosphatidylethanolamine (dioctadecanoyl, n-C18:0)  (cytosol)
   Genes: SEED_fig_6666666_289157_peg_1668

66. Phosphatidate phosphatase (n-C18:0) (PAPA180)
   H2O + 1,2-dioctadecanoyl-sn-glycerol 3-phosphate -> 1,2-Diacyl-sn-glycerol (dioctadecanoyl, n-C18:0) + Phosphate  (cytosol)

67. Diacylglycerol kinase (n-C18:0) (DAGK180)
   1,2-Diacyl-sn-glycerol (dioctadecanoyl, n-C18:0) + ATP -> ADP + H+ + 1,2-dioctadecanoyl-sn-glycerol 3-phosphate  (cytosol)
   Genes: SEED_fig_6666666_289157_peg_1290 or SEED_fig_6666666_289157_peg_3508

68. Acyl-(acyl carrier protein):phosphate acyltransferase (C18:1) (ACPPAT181)
   H+ + Cis-octadec-11-enoyl-[acyl-carrier protein] (n-C18:1) + Phosphate -> Acyl carrier protein + Octadecanoyl-phosphate (n-C18:1)  (cytosol)
   Genes: SEED_fig_6666666_289157_peg_307 or (SEED_fig_6666666_289157_peg_307 and SEED_fig_6666666_289157_peg_310)

69. Acyl-phosphate:glycerol-3-phosphate acyltransferase (C18:1) (APG3PAT181)
   Glycerol 3-phosphate + Octadecanoyl-phosphate (n-C18:1) -> 1-octadec-11-enoyl-sn-glycerol 3-phosphate + H+ + Phosphate  (cytosol)
   Genes: SEED_fig_6666666_289157_peg_1273

70. 1-octadec-7-enoyl-sn-glycerol 3-phosphate O-acyltransferase (n-C18:1) (AGPAT181), EC 2.3.1.51
   1-octadec-11-enoyl-sn-glycerol 3-phosphate + Cis-octadec-11-enoyl-[acyl-carrier protein] (n-C18:1) -> Acyl carrier protein + 1,2-dioctadec-11-enoyl-sn-glycerol 3-phosphate  (cytosol)
   Genes: SEED_fig_6666666_289157_peg_848

71. CDP-diacylglycerol synthetase (n-C18:1) (DASYN181), EC 2.7.7.41
   CTP + H+ + 1,2-dioctadec-11-enoyl-sn-glycerol 3-phosphate -> CDP-1,2-dioctadec-11-enoylglycerol + Diphosphate  (cytosol)
   Genes: SEED_fig_6666666_289157_peg_1386

72. Phosphatidylglycerol synthase (n-C18:1) (PGSA181), EC 2.7.8.5
   CDP-1,2-dioctadec-11-enoylglycerol + Glycerol 3-phosphate -> CMP + H+ + Phosphatidylglycerophosphate (dioctadec-11-enoyl, n-C18:1)  (cytosol)
   Genes: SEED_fig_6666666_289157_peg_1236

73. Phosphatidylglycerol phosphate phosphatase (n-C18:1) (PGPP181), EC 3.1.3.27
   H2O + Phosphatidylglycerophosphate (dioctadec-11-enoyl, n-C18:1) -> Phosphatidylglycerol (dioctadec-11-enoyl, n-C18:1) + Phosphate  (cytosol)
   Genes: SEED_fig_6666666_289157_peg_1214

74. Phosphatidylserine syntase (n-C18:1) (PSSA181), EC 2.7.8.8
   CDP-1,2-dioctadec-11-enoylglycerol + L-Serine -> CMP + H+ + Phosphatidylserine (dioctadec-11-enoyl, n-C18:1)  (cytosol)
   Genes: SEED_fig_6666666_289157_peg_788

75. Phosphatidylserine decarboxylase (n-C18:1) (PSD181), EC 4.1.1.65
   H+ + Phosphatidylserine (dioctadec-11-enoyl, n-C18:1) -> CO2 + Phosphatidylethanolamine (dioctadec-11-enoyl, n-C18:1)  (cytosol)
   Genes: SEED_fig_6666666_289157_peg_1668

76. Diacylglycerol kinase (n-C16:0) (DAGK160), EC 2.7.1.107
   1,2-Diacyl-sn-glycerol (dihexadecanoyl, n-C16:0) + ATP -> ADP + H+ + 1,2-dihexadecanoyl-sn-glycerol 3-phosphate  (cytosol)
   Genes: SEED_fig_6666666_289157_peg_1290 or SEED_fig_6666666_289157_peg_3508

77. Diacylglycerol kinase (n-C16:1) (DAGK161)
   1,2-Diacyl-sn-glycerol (dihexadec-9-enoyl, n-C16:1) + ATP -> ADP + H+ + 1,2-dihexadec-9-enoyl-sn-glycerol 3-phosphate  (cytosol)
   Genes: SEED_fig_6666666_289157_peg_1290 or SEED_fig_6666666_289157_peg_3508

78. Diacylglycerol kinase (n-C18:1) (DAGK181)
   1,2-Diacyl-sn-glycerol (dioctadec-11-enoyl, n-C18:1) + ATP -> ADP + H+ + 1,2-dioctadec-11-enoyl-sn-glycerol 3-phosphate  (cytosol)
   Genes: SEED_fig_6666666_289157_peg_1290 or SEED_fig_6666666_289157_peg_3508

79. Glycerophosphodiester phosphodiesterase (Glycerophosphocholine) (GPDDA1), EC 3.1.4.46
   Sn-Glycero-3-phosphocholine + H2O -> Choline + Glycerol 3-phosphate + H+  (cytosol)
   Genes: SEED_fig_6666666_289157_peg_2123 or SEED_fig_6666666_289157_peg_40

80. Glycerol-3-phosphate acyltransferase (C12:0) (G3PAT120), EC 2.3.1.15
   Dodecanoyl-ACP (n-C12:0ACP) + Glycerol 3-phosphate -> 1-dodecanoyl-sn-glycerol 3-phosphate + Acyl carrier protein  (cytosol)
   Genes: SEED_fig_6666666_289157_peg_1484 or SEED_fig_6666666_289157_peg_310

81. Glycerol-3-phosphate acyltransferase (C14:0) (G3PAT140), EC 2.3.1.15
   Glycerol 3-phosphate + Myristoyl-ACP (n-C14:0ACP) -> 1-tetradecanoyl-sn-glycerol 3-phosphate + Acyl carrier protein  (cytosol)
   Genes: SEED_fig_6666666_289157_peg_310

82. Glycerol-3-phosphate acyltransferase (C14:1) (G3PAT141), EC 2.3.1.15
   Glycerol 3-phosphate + Cis-tetradec-7-enoyl-[acyl-carrier protein] (n-C14:1) -> 1-tetradec-7-enoyl-sn-glycerol 3-phosphate + Acyl carrier protein  (cytosol)
   Genes: SEED_fig_6666666_289157_peg_310

83. Glycerol-3-phosphate acyltransferase (C16:0) (G3PAT160), EC 2.3.1.15
   Glycerol 3-phosphate + Palmitoyl-ACP (n-C16:0ACP) -> 1-hexadecanoyl-sn-glycerol 3-phosphate + Acyl carrier protein  (cytosol)
   Genes: SEED_fig_6666666_289157_peg_1484 or SEED_fig_6666666_289157_peg_310

84. Glycerol-3-phosphate acyltransferase (C16:1) (G3PAT161), EC 2.3.1.15
   Glycerol 3-phosphate + Cis-hexadec-9-enoyl-[acyl-carrier protein] (n-C16:1) -> 1-hexadec-9-enoyl-sn-glycerol 3-phosphate + Acyl carrier protein  (cytosol)
   Genes: SEED_fig_6666666_289157_peg_1484 or SEED_fig_6666666_289157_peg_310

85. Glycerol-3-phosphate acyltransferase (C18:0) (G3PAT180), EC 2.3.1.15
   Glycerol 3-phosphate + Octadecanoyl-ACP (n-C18:0ACP) -> 1-octadecanoyl-sn-glycerol 3-phosphate + Acyl carrier protein  (cytosol)
   Genes: SEED_fig_6666666_289157_peg_1484 or SEED_fig_6666666_289157_peg_310

86. Glycerol-3-phosphate acyltransferase (C18:1) (G3PAT181), EC 2.3.1.15
   Glycerol 3-phosphate + Cis-octadec-11-enoyl-[acyl-carrier protein] (n-C18:1) -> 1-octadec-11-enoyl-sn-glycerol 3-phosphate + Acyl carrier protein  (cytosol)
   Genes: SEED_fig_6666666_289157_peg_1484 or SEED_fig_6666666_289157_peg_310

87. Glycerophosphodiester phosphodiesterase (Glycerophosphocholine) (GPDDA1pp), EC 3.1.4.46
   Sn-Glycero-3-phosphocholine + H2O -> Choline + Glycerol 3-phosphate + H+  (periplasm)
   Genes: SEED_fig_6666666_289157_peg_2123

88. Glycerophosphodiester phosphodiesterase (Glycerophosphoserine) (GPDDA3), EC 3.1.4.46
   Glycerophosphoserine + H2O -> Glycerol 3-phosphate + H+ + L-Serine  (cytosol)
   Genes: SEED_fig_6666666_289157_peg_2123 or SEED_fig_6666666_289157_peg_40

89. Glycerophosphodiester phosphodiesterase (Glycerophosphoserine) (GPDDA3pp), EC 3.1.4.46
   Glycerophosphoserine + H2O -> Glycerol 3-phosphate + H+ + L-Serine  (periplasm)
   Genes: SEED_fig_6666666_289157_peg_2123

90. Glycerophosphodiester phosphodiesterase (Glycerophosphoglycerol) (GPDDA4), EC 3.1.4.46
   Glycerophosphoglycerol + H2O -> Glycerol + Glycerol 3-phosphate + H+  (cytosol)
   Genes: SEED_fig_6666666_289157_peg_2123 or SEED_fig_6666666_289157_peg_40

91. Glycerophosphodiester phosphodiesterase (Glycerophosphoinositol) (GPDDA5), EC 3.1.4.44
   Sn-Glycero-3-phospho-1-inositol + H2O -> Glycerol 3-phosphate + H+ + Myo-Inositol  (cytosol)
   Genes: SEED_fig_6666666_289157_peg_2123 or SEED_fig_6666666_289157_peg_40